One subsystem of BIGb0393 (Mvgnu/glyclact), a genome-scale metabolic model of an organism or community that the file does not name: 16 reactions and 10 genes.
The model file names no subsystems; reactions are grouped by the subsystem or pathway that their identifiers have in BiGG, VMH, KEGG or MetaCyc, so a group may be only a fragment of its pathway.

1. Aldehyde dehydrogenase  propanal  NAD
   H2O + NAD+ + Propanal → 2 H+ + NADH + Propionate (n-C3:0)  (cytosol)
   Genes: MLEJPJDI_00424

2. Aldehyde dehydrogenase  aminoacetaldehyde  NAD
   Aminoacetaldehyde C2H5NO + H2O + NAD+ → Glycine + 2 H+ + NADH  (cytosol)
   Genes: MLEJPJDI_00424

3. Aldehyde dehydrogenase  methylmalonate semialdehyde  NAD
   H2O + S Methylmalonate semialdehyde + NAD+ → 2 H+ + Methylmalonate + NADH  (cytosol)
   Genes: MLEJPJDI_00424

4. Aldehyde dehydrogenase  pentanal  NAD, EC 1.2.1.19, 1.2.1.24, 1.2.1.3
   H2O + NAD+ + Pentanal → 2 H+ + NADH + Pentanoate  (cytosol)
   Genes: MLEJPJDI_00424

5. Aldehyde dehydrogenase  hexanal  NAD, EC 1.2.1.3, 1.2.1.36, 1.2.1.48, 1.2.1.5
   H2O + Hexanal + NAD+ → 2 H+ + Hexanoate (n-C6:0) + NADH  (cytosol)
   Genes: MLEJPJDI_00424

6. Beta glucosidase  cellobiose, EC 3.2.1.21, 3.2.1.74
   Cellobiose + H2O → 2 D-Glucose  (extracellular space)
   Genes: MLEJPJDI_04786

7. Beta glucosidase  methyl alpha D glucoside, EC 3.2.1.21
   H2O + Alpha Methyl D glucoside → D-Glucose + Methanol  (extracellular space)
   Genes: MLEJPJDI_04786

8. Beta glucosidase, EC 3.2.1.21
   H2O + Beta Methylglucoside → D-Glucose + Methanol  (extracellular space)
   Genes: MLEJPJDI_04786

9. FORAMD, EC 3.5.1.49
   Formamide + H2O → Formate + Ammonium  (cytosol)
   Genes: MLEJPJDI_02844

10. Glucarate dehydratase, EC 4.2.1.40
   D-Glucarate → 5 Dehydro 4 deoxy D glucarate + H2O  (cytosol)
   Genes: MLEJPJDI_03951

11. 5 dehydro 4 deoxyglucarate dehydratase
   5 Dehydro 4 deoxy D glucarate + H+ → 2 5 Dioxopentanoate + CO2 + H2O  (cytosol)

12. Gluconokinase, EC 2.7.1.12
   ATP + D Gluconate ⇌ 6-Phospho-D-gluconate + ADP + H+  (cytosol)
   Genes: MLEJPJDI_03971

13. Inositol catabolic reactions  lumped
   2-Inosose + ATP → ADP + Dihydroxyacetone phosphate + 2 H+ + Malonate semialdehyde  (cytosol)
   Genes: MLEJPJDI_03857 and MLEJPJDI_04739 and MLEJPJDI_04740

14. Methyl cis aconitase
   2-Methylcitrate ⇌ Methylisocitrate  (cytosol)

15. Salicin 6 phosphate glucohydrolase, EC 3.2.1.86
   H2O + Salicin 6-phosphate → 2 Hydroxymethyl phenol + D-Glucose 6-phosphate  (cytosol)
   Genes: MLEJPJDI_04166

16. Tartrate decarboxylase, EC 4.1.1.73
   H+ + L-tartrate → CO2 + (R)-Glycerate  (cytosol)
   Genes: MLEJPJDI_01246

Subsystem: Carbohydrates and related molecules